One subsystem of SRR9275340.asm1 (Gibbons-Lab/2021_microbiome_course_data), a genome-scale metabolic model of an organism or community that the file does not name: 3 reactions.
The model file names no subsystems; reactions are grouped by the subsystem or pathway that their identifiers have in BiGG, VMH, KEGG or MetaCyc, so a group may be only a fragment of its pathway.

reaction | equation | compartment | EC | gene rule | PMID
FMNH2 dependent monooxygenase | Reduced FMN + O2 + Taurine => Aminoacetaldehyde + FMN C17H19N4O9P + H2O + H+ + Sulfite | cytosol | - | - | -
Metanesulfonate reductase  NADPH2 | Methanethiol + 3 H2O + 3 NADP+ <=> 4 H+ + Methanesulfonate + 3 NADPH | cytosol | 1.8.2.2 | - | -
PAPSSH | 2 H+ + Adenosine 3',5'-bisphosphate + Sulfate <=> H2O + 3'-Phosphoadenylyl sulfate | cytosol | 3.6.2.2 | - | -

Subsystem: Sulfur metabolism